The Consensus Genome-Scale Metabolic Model of Yeast (hongzhonglu/digital_cell_course): Arginine biosynthesis
Organism: Saccharomyces cerevisiae S288C
9 reactions and 8 genes.

1. N-acteylglutamate synthase, EC 2.3.1.1, 2.3.1.35
   acetyl-CoA + L-glutamate <=> CoA + H+ + N-acetyl-L-glutamate  (mitochondrion)
   Genes: ARG2 or ARG7
   KEGG R00259; MetaNetX MNXR95259

2. acetylglutamate kinase, EC 1.2.1.38, 2.7.2.8
   ATP + N-acetyl-L-glutamate => ADP + N-acetyl-L-gamma-glutamyl phosphate  (mitochondrion)
   Genes: ARG56
   KEGG R02649; MetaNetX MNXR95256

3. N-acetyl-g-glutamyl-phosphate reductase, EC 1.2.1.38, 2.7.2.8
   H+ + N-acetyl-L-gamma-glutamyl phosphate + NADPH => 2-acetamido-5-oxopentanoate + NADP(+) + phosphate  (mitochondrion)
   Genes: ARG56
   KEGG R03443; MetaNetX MNXR95530

4. acteylornithine transaminase, EC 2.6.1.11
   2-acetamido-5-oxopentanoate + L-glutamate => 2-oxoglutarate + N(2)-acetyl-L-ornithine  (mitochondrion)
   Genes: ARG8
   KEGG R02283; MetaNetX MNXR95388

5. ornithine transacetylase, EC 2.3.1.1, 2.3.1.35
   L-glutamate + N(2)-acetyl-L-ornithine => N-acetyl-L-glutamate + ornithine  (mitochondrion)
   Genes: ARG7
   KEGG R02282; MetaNetX MNXR102221

6. arginase, EC 3.5.3.1
   H2O + L-arginine => ornithine + urea  (cytoplasm)
   Genes: CAR1
   KEGG R00551; MetaNetX MNXR95945

7. ornithine carbamoyltransferase, EC 2.1.3.3
   carbamoyl phosphate + ornithine => H+ + L-citrulline + phosphate  (cytoplasm)
   Genes: ARG3
   KEGG R01398; MetaNetX MNXR102137

8. argininosuccinate synthase, EC 6.3.4.5
   ATP + L-aspartate + L-citrulline <=> (N(omega)-L-arginino)succinic acid + AMP + diphosphate + H+  (cytoplasm)
   Genes: ARG1
   Evidence: PMID 35347
   KEGG R01954; MetaNetX MNXR138060
   Note: MetaNetX ID curated (PR #220)

9. argininosuccinate lyase, EC 4.3.2.1
   (N(omega)-L-arginino)succinic acid <=> fumarate + L-arginine  (cytoplasm)
   Genes: ARG4
   KEGG R01086; MetaNetX MNXR138059
   Note: MetaNetX ID curated (PR #220)

Genes: ARG56, ARG8, CAR1, ARG4, ARG1, ARG2, ARG7, ARG3